One subsystem of KBase model GCF_000012825.1, a genome-scale metabolic model of Phocaeicola vulgatus ATCC 8482: 6 reactions and 8 genes.
The model file names no subsystems; reactions are grouped by the subsystem or pathway that their identifiers have in BiGG, VMH, KEGG or MetaCyc, so a group may be only a fragment of its pathway.

- H+ + D-methylmalonyl-CoA -> CO2 + Propionyl-CoA in the cytosol. (S)-methylmalonyl-CoA carboxy-lyase (propanoyl-CoA-forming) (EC 4.1.1.41, 4.1.1.94, 7.2.4.3), encoded by BVU_RS12530 or BVU_RS12545.
- CoA + 2-Oxobutyrate <-> Formate + Propionyl-CoA in the cytosol. propanoyl-CoA:formate C-propanoyltransferase (EC 2.3.1.-, 2.3.1.54), encoded by pflB [BVU_RS14525] and hypD [BVU_RS07195].
- Phosphate + Propionyl-CoA <-> CoA + Propionyl phosphate in the cytosol. propanoyl-CoA:phosphate propanoyltransferase (EC 2.3.1.-, 2.3.1.222, 2.3.1.8), encoded by pta [BVU_RS02670].
- ATP + Propionate <-> ADP + Propionyl phosphate in the cytosol. ATP:propanoate phosphotransferase (EC 2.7.2.1, 2.7.2.15), encoded by BVU_RS02675.
- Glycerone-phosphate -> Phosphate + 2-Oxopropanal in the cytosol. glycerone-phosphate phosphate-lyase (methylglyoxal-forming) (EC 4.2.3.3), encoded by BVU_RS17620.
- NAD + 1,2-Propanediol <-> NADH + H+ + L-Lactaldehyde in the cytosol. Propane-1,2-diol:NAD+ oxidoreductase (EC 1.1.1.77), encoded by fucO [BVU_RS06325].

Genes: BVU_RS12530, BVU_RS12545, pflB, hypD, BVU_RS17620, pta, fucO, BVU_RS02675

Subsystem: Propanoate metabolism